S1SBMLmodel (Benjamin-Reyes-S/MitoCore-curation-workflow): FA metabolism
Organism: Homo sapiens
23 reactions and 9 genes.

1. ACADLC16 MitoCore Palmitoyl-CoA + Q --> trans-Hexadec-2-enoyl-CoA + QH2, EC 1.3.8.8, 1.5.5.1
   H2O + Palmitoyl-CoA + Ubiquinone => Ubiquinol + (S)-3-Hydroxyhexadecanoyl-CoA  (mitochondrion)
   Genes: ACADL and ETFDH

2. MTPC16 MitoCore trans-Hexadec-2-enoyl-CoA + H2O + NAD+ + CoA -> Tetradecanoyl-CoA + NADH + Acetyl-CoA, EC 4.2.1.74, 1.1.1.211, 2.3.1.16
   (S)-3-Hydroxyhexadecanoyl-CoA + H2O + NAD + CoA <=> NADH + H + Tetradecanoyl-CoA + Acetyl-CoA  (mitochondrion)
   Genes: HADHA and HADHB

3. MTPC14 MitoCore trans-Hexadec-2-enoyl-CoA + H2O + NAD+ + CoA -> Lauroyl-CoA + NADH + Acetyl-CoA, EC 4.2.1.74, 1.1.1.211, 2.3.1.16
   trans-Tetradec-2-enoyl-CoA + H2O + NAD + CoA <=> NADH + H + Lauroyl-CoA + Acetyl-CoA  (mitochondrion)
   Genes: HADHA and HADHB

4. r0724 Decanoyl-CoA + Acetyl-CoA --> CoA + 3-Oxododecanoyl-CoA, EC 2.3.1.16
   Acetyl-CoA + Decanoyl-CoA <=> CoA + 3-Oxododecanoyl-CoA  (mitochondrion)
   Genes: ACAA2

5. r0722 (S)-3-Hydroxydodecanoyl-CoA + NAD+ --> 3-Oxododecanoyl-CoA + NADH + H+, EC 1.1.1.35
   NAD + (S)-3-Hydroxydodecanoyl-CoA <=> H + NADH + 3-Oxododecanoyl-CoA  (mitochondrion)
   Genes: HADH

6. r0634 Octanoyl-CoA + Acetyl-CoA --> CoA + 3-Oxodecanoyl-CoA, EC 2.3.1.16
   Acetyl-CoA + Octanoyl-CoA <=> CoA + 3-Oxodecanoyl-CoA  (mitochondrion)
   Genes: ACAA2

7. r0726 (S)-Hydroxydecanoyl-CoA + NAD+ --> 3-Oxodecanoyl-CoA + NADH + H+, EC 1.1.1.35
   (S)-Hydroxydecanoyl-CoA + NAD <=> 3-Oxodecanoyl-CoA + NADH + H  (mitochondrion)
   Genes: HADH

8. r0732 CoA + 3-Oxooctanoyl-CoA  --> Hexanoyl-CoA + Acetyl-CoA, EC 2.3.1.16
   CoA + 3-Oxooctanoyl-CoA <=> Hexanoyl-CoA + Acetyl-CoA  (mitochondrion)
   Genes: ACAA2

9. r1450 Hexanoyl-CoA + Q --> trans-Hex-2-enoyl-CoA + QH2, EC 1.3.8.7, 1.5.5.1
   Hexanoyl-CoA + Ubiquinone => trans-Hex-2-enoyl-CoA + Ubiquinol  (mitochondrion)
   Genes: ACADM and ETFDH

10. r0734 trans-Hex-2-enoyl-CoA + H2O --> (S)-Hydroxyhexanoyl-CoA, EC 4.2.1.17
   trans-Hex-2-enoyl-CoA + H2O <=> (S)-Hydroxyhexanoyl-CoA  (mitochondrion)
   Genes: ECHS1

11. r0733 (S)-Hydroxyhexanoyl-CoA + NAD+ --> 3-Oxohexanoyl-CoA + NADH + H+, EC 1.1.1.35
   (S)-Hydroxyhexanoyl-CoA + NAD <=> 3-Oxohexanoyl-CoA + NADH + H  (mitochondrion)
   Genes: HADH

12. r0287 CoA + 3-Oxohexanoyl-CoA --> Acetyl-CoA + Butanoyl-CoA, EC 2.3.1.16
   CoA + 3-Oxohexanoyl-CoA <=> Acetyl-CoA + Butanoyl-CoA  (mitochondrion)
   Genes: ACAA2

13. r1446 Butanoyl-CoA + Q --> QH2 + Crotonoyl-CoA, EC 1.3.8.1, 1.5.5.1
   Butanoyl-CoA + Ubiquinone => Crotonoyl-CoA + Ubiquinol  (mitochondrion)
   Genes: ACADS and ETFDH

14. ECOAH1m (S)-3-Hydroxybutanoyl-CoA --> Crotonoyl-CoA + H2O, EC 4.2.1.17
   (S)-3-Hydroxybutanoyl-CoA <=> H2O + Crotonoyl-CoA  (mitochondrion)
   Genes: ECHS1

15. r1447 Lauroyl-CoA + Q --> 2-trans-Dodecenoyl-CoA + QH2, EC 1.3.8.7, 1.5.5.1
   Lauroyl-CoA + Ubiquinone => Ubiquinol + 2-trans-Dodecenoyl-CoA  (mitochondrion)
   Genes: ACADM and ETFDH

16. r0660 (S)-3-Hydroxydodecanoyl-CoA --> 2-trans-Dodecenoyl-CoA + H2O, EC 4.2.1.17
   (S)-3-Hydroxydodecanoyl-CoA <=> H2O + 2-trans-Dodecenoyl-CoA  (mitochondrion)
   Genes: ECHS1

17. ACADLC14 MitoCore Tetradecanoyl-CoA + Q --> trans-Tetradec-2-enoyl-CoA + QH2, EC 1.3.8.8, 1.5.5.1
   H2O + Ubiquinone + Tetradecanoyl-CoA => Ubiquinol + trans-Tetradec-2-enoyl-CoA  (mitochondrion)
   Genes: ACADL and ETFDH

18. r1451 Decanoyl-CoA + Q -->trans-Dec-2-enoyl-CoA + QH2, EC 1.3.8.7, 1.5.5.1
   Decanoyl-CoA + Ubiquinone => Ubiquinol + trans-Dec-2-enoyl-CoA  (mitochondrion)
   Genes: ACADM and ETFDH

19. r0728 (S)-Hydroxydecanoyl-CoA --> trans-Dec-2-enoyl-CoA + H2O, EC 4.2.1.17
   (S)-Hydroxydecanoyl-CoA <=> H2O + trans-Dec-2-enoyl-CoA  (mitochondrion)
   Genes: ECHS1

20. r1448 Octanoyl-CoA + Q --> trans-Oct-2-enoyl-CoA + QH2, EC 1.3.8.7, 1.5.5.1
   Octanoyl-CoA + Ubiquinone => trans-Oct-2-enoyl-CoA + Ubiquinol  (mitochondrion)
   Genes: ACADM and ETFDH

21. r0731 trans-Oct-2-enoyl-CoA + H2O --> (S)-Hydroxyoctanoyl-CoA, EC 4.2.1.17
   trans-Oct-2-enoyl-CoA + H2O <=> (S)-3-Hydroxyoctanoyl-CoA  (mitochondrion)
   Genes: ECHS1

22. r0730 (S)-Hydroxyoctanoyl-CoA + NAD+ --> 3-Oxooctanoyl-CoA + NADH + H+, EC 1.1.1.35
   (S)-3-Hydroxyoctanoyl-CoA + NAD <=> 3-Oxooctanoyl-CoA + NADH + H  (mitochondrion)
   Genes: HADH

23. HACD1m Acetoacetyl-CoA + NADH + H+ --> (S)-3-Hydroxybutanoyl-CoA + NAD+, EC 1.1.1.35
   H + NADH + Acetoacetyl-CoA <=> NAD + (S)-3-Hydroxybutanoyl-CoA  (mitochondrion)
   Genes: HADH

Genes: ACADL, ETFDH, HADHA, HADHB, ACADM, ECHS1, HADH, ACAA2, ACADS